Gut microbiome atlas model msp_0898: Lysine biosynthesis
Organism: butyrate-producing bacterium SS3/4 - [Clostridium] sp. CAG:81 (metagenomic species pangenome msp_0898)
13 reactions.
The model file names no subsystems; reactions are grouped by the subsystem or pathway that their identifiers have in BiGG, VMH, KEGG or MetaCyc, so a group may be only a fragment of its pathway.

1. N6-(L-1,3-Dicarboxypropyl)-L-lysine:NAD+ oxidoreductase (rxn00510), EC 1.5.1.7
   NADH + 2-Oxoglutarate + L-Lysine + H+ => H2O + NAD + Saccharopine  (cytosol)

2. L-2-Aminoadipate:2-oxoglutarate aminotransferase (rxn01423), EC 2.6.1.39
   2-Oxoglutarate + L-2-Aminoadipate <=> L-Glutamate + 2-Oxoadipate  (cytosol)

3. Acetyl-L,L-diaminopimelate aminotransferase (rxn03086), EC 2.6.1.-
   2-Oxoglutarate + N-acetyl-LL-2,6-diaminopimelate <=> L-Glutamate + L-2-Acetamido-6-oxopimelate  (cytosol)

4. N-Succinyl-L-2,6-diaminoheptanedioate:2-ocoglytarate (rxn03087), EC 2.6.1.17
   2-Oxoglutarate + N-Succinyl-L-2,6-diaminopimelate <=> L-Glutamate + N-Succinyl-L-2-amino-6-oxopimelate  (cytosol)

5. Acetyl-CoA:L-2,3,4,5-tetrahydrodipicolinate N2-acetyltransferase (rxn03030), EC 2.3.1.89
   H2O + Acetyl-CoA + tetrahydrodipicolinate <=> CoA + L-2-Acetamido-6-oxopimelate  (cytosol)

6. N6-Acetyl-LL-2,6-diaminoheptanedioate amidohydrolase (rxn01972), EC 3.5.1.47
   H2O + N-acetyl-LL-2,6-diaminopimelate => Acetate + LL-2,6-Diaminopimelate  (cytosol)

7. N-Succinyl-LL-2,6-diaminoheptanedioate amidohydrolase (rxn01973), EC 3.5.1.18
   H2O + N-Succinyl-L-2,6-diaminopimelate <=> Succinate + LL-2,6-Diaminopimelate  (cytosol)

8. LL-2,6-Diaminoheptanedioate 2-epimerase (rxn01974), EC 5.1.1.7
   LL-2,6-Diaminopimelate <=> meso-2,6-Diaminopimelate  (cytosol)

9. UDP-N-acetylmuramoyl-L-alanyl-D-glutamate:meso-2,6- (rxn02011), EC 6.3.2.13
   ATP + meso-2,6-Diaminopimelate + UDP-N-acetylmuramoyl-L-alanyl-D-glutamate => ADP + Phosphate + H+ + UDP-N-acetylmuramoyl-L-alanyl-D-gamma-glutamyl-meso-2-6-diaminopimelate  (cytosol)

10. UDP-N-acetylmuramoyl-L-alanyl-D-glutamyl-meso-2,6- (rxn03164), EC 6.3.2.10, 6.3.2.15
   ATP + Ala-Ala + UDP-N-acetylmuramoyl-L-alanyl-D-gamma-glutamyl-meso-2-6-diaminopimelate => ADP + Phosphate + H+ + UDP-N-acetylmuramoyl-L-alanyl-D-glutamyl-6-carboxy-L-lysyl-D-alanyl- D-alanine  (cytosol)

11. LL-2,6-diaminoheptanedioate:2-oxoglutarate aminotransferase (rxn07441), EC 2.6.1.83
   2-Oxoglutarate + LL-2,6-Diaminopimelate => H2O + L-Glutamate + H+ + tetrahydrodipicolinate  (cytosol)

12. 2,3,4,5-Tetrahydrodipicolinate:NAD+ oxidoreductase (rxn02928), EC 1.3.1.26
   NAD + tetrahydrodipicolinate <=> NADH + H+ + Dihydrodipicolinate  (cytosol)

13. 2,3,4,5-Tetrahydrodipicolinate:NADP+ oxidoreductase (rxn02929), EC 1.3.1.26
   NADP + tetrahydrodipicolinate <=> NADPH + H+ + Dihydrodipicolinate  (cytosol)